Pathway: Monobactam biosynthesis - Halomonas sp. FeN2
KEGG pathway hafn00261
Organism: Halomonas sp. FeN2 (Prokaryotes > Bacteria > other Gammaproteobacteria > Halomonas)
Projected from a reference pathway through KEGG orthologs, so not all of it need apply to this organism.
Only part of this genome's gene assignments is listed here.
Class: Metabolism > Biosynthesis of other secondary metabolites

Monobactams are beta-lactam antibiotics containing a monocyclic beta-lactam nucleus, which is structurally different from penicillin and cephalosporin core structures with another fused ring. This diagram shows biosynthesis of nocardicin A, a naturally occurring monobactam, via the pentapeptide formed by condensation of L-4-hydroxyphenylglycine (L-pHPG), L-arginine and L-serine. Other naturally occurring monobactams are also shown but the biosynthetic pathway is not yet fully characterized. Sulfazecin and other 3-aminomonobactamic acid derivatives are derived from serine or threonine, and tabtoxinine-beta-lactam is a phytotoxin. Aztreonam, a synthetic monobactam originally isolated as SQ 26,180 from Chromobacterium violaceum, is the first clinically used monobactam.

Reactions:
L-Aspartate => 4-Phospho-L-aspartate. ATP + L-Aspartate <=> ADP + 4-Phospho-L-aspartate (R00480, EC 2.7.2.4). Catalysed by aspartate kinase: KF947_15320.
Sulfate => Adenylyl sulfate. ATP + Sulfate <=> Diphosphate + Adenylyl sulfate (R00529, EC 2.7.7.4). Catalysed by sulfate adenylyltransferase subunit 1: cysN (KF947_19505); sulfate adenylyltransferase subunit 2: cysD (KF947_19500).
Pyruvate + L-Aspartate 4-semialdehyde => (2S,4S)-4-Hydroxy-2,3,4,5-tetrahydrodipicolinate. L-Aspartate 4-semialdehyde + Pyruvate <=> (2S,4S)-4-Hydroxy-2,3,4,5-tetrahydrodipicolinate + H2O (R10147, EC 4.3.3.7). Catalysed by 4-hydroxy-tetrahydrodipicolinate synthase: KF947_04260, KF947_06415.
(2S,4S)-4-Hydroxy-2,3,4,5-tetrahydrodipicolinate => 2,3,4,5-Tetrahydrodipicolinate. 2,3,4,5-Tetrahydrodipicolinate + NAD+ + H2O <=> (2S,4S)-4-Hydroxy-2,3,4,5-tetrahydrodipicolinate + NADH + H+ (R04198, EC 1.17.1.8). Catalysed by 4-hydroxy-tetrahydrodipicolinate reductase: dapB (KF947_13245).
(2S,4S)-4-Hydroxy-2,3,4,5-tetrahydrodipicolinate => 2,3,4,5-Tetrahydrodipicolinate. 2,3,4,5-Tetrahydrodipicolinate + NADP+ + H2O <=> (2S,4S)-4-Hydroxy-2,3,4,5-tetrahydrodipicolinate + NADPH + H+ (R04199, EC 1.17.1.8). Catalysed by 4-hydroxy-tetrahydrodipicolinate reductase: dapB.

Other genes on the map:
asd (KF947_21595): (GenBank) aspartate-semialdehyde dehydrogenase [K00133; EC 1.2.1.11]
